Mus musculus (SchroederLabWSU/ecMMU1868-TPS): Inositol phosphate metabolism (part 1 of 2)
Organism: Mus musculus
253 reactions and 87 genes.

reaction | equation | compartment | EC | gene rule | PMID
Myo Inositol 1 phosphate synthase | D-Glucose 6-Phosphate + 1.76308 prot_Q9JHU9 -> 1D-Myo-Inositol 1-Phosphate | cytoplasm | 5.5.1.4 | Isyna1 | -
Myo-inositol 1-phosphatase | H2O + 1D-Myo-Inositol 1-Phosphate + 17.6134 prot_O55023 -> Myo-Inositol + Orthophosphate | cytoplasm | 3.1.3.25 | Impa1 | -
Myo-Inositol:oxygen oxidoreductase | Myo-Inositol + Oxygen + 50.34 prot_Q9QXN5 -> D-Glucuronate + H2O + H+ | cytoplasm | 1.13.99.1 | Miox | -
Myo-inositol 1-phosphatase | H2O + 1D-Myo-Inositol 1-Phosphate + 18.3542 prot_Q91UZ5 -> Myo-Inositol + Orthophosphate | cytoplasm | 3.1.3.25 | Impa2 | -
Myo-inositol 1-phosphatase | H2O + 1D-Myo-Inositol 1-Phosphate + 0.472242 prot_Q8C489 -> Myo-Inositol + Orthophosphate | cytoplasm | 3.1.3.25 | Mtmr1 | -
Myo-inositol 1-phosphatase | H2O + 1D-Myo-Inositol 1-Phosphate + 0.0609626 prot_B8JJF6 -> Myo-Inositol + Orthophosphate | cytoplasm | 3.1.3.25 | Mtmr2 | -
1D-myo-inositol-3-phosphate lyase (isomerizing) | D-Glucose 6-Phosphate + 1.76308 prot_Q9JHU9 -> 1D-Myo-Inositol 3-Phosphate | cytoplasm | 5.5.1.4 | Isyna1 | -
1D-myo-Inositol 3-phosphate phosphohydrolase | H2O + 1D-Myo-Inositol 3-Phosphate + 17.6134 prot_O55023 -> Myo-Inositol + Orthophosphate | cytoplasm | 3.1.3.25 | Impa1 | -
1D-myo-Inositol 3-phosphate phosphohydrolase | H2O + 1D-Myo-Inositol 3-Phosphate + 18.3542 prot_Q91UZ5 -> Myo-Inositol + Orthophosphate | cytoplasm | 3.1.3.25 | Impa2 | -
5-diphosphoinositol-1,2,3,4,6-pentakisphosphate diphosphohydrolase, nuclear | H2O [nucleus] + 5-Diphosphoinositol Pentakisphosphate [nucleus] + 478.185 prot_Q80V72 [cytoplasm] -> H+ [nucleus] + Myo-Inositol Hexakisphosphate [nucleus] + Orthophosphate [nucleus] | several | 3.6.1.52 | Ip6k2 | -
5-diphosphoinositol-1,2,3,4,6-pentakisphosphate diphosphohydrolase, nuclear | H2O [nucleus] + 5-Diphosphoinositol Pentakisphosphate [nucleus] + 456.546 prot_Q6PD10 [cytoplasm] -> H+ [nucleus] + Myo-Inositol Hexakisphosphate [nucleus] + Orthophosphate [nucleus] | several | 3.6.1.52 | Ip6k1 | -
5-diphosphoinositol-1,2,3,4,6-pentakisphosphate diphosphohydrolase, nuclear | H2O [nucleus] + 5-Diphosphoinositol Pentakisphosphate [nucleus] + 411.278 prot_Q8BWD2 [cytoplasm] -> H+ [nucleus] + Myo-Inositol Hexakisphosphate [nucleus] + Orthophosphate [nucleus] | several | 3.6.1.52 | Ip6k3 | -
HMR 6545 | H2O + 1-Phosphatidyl-1D-Myo-Inositol 3,5-Bisphosphate + 0.630888 prot_I6L9A6 -> 1-Phosphatidyl-1D-Myo-Inositol 3-Phosphate + Orthophosphate | cytoplasm | - | Mtmr7 | -
Phosphatidylinositol 3-phosphate 4-kinase | ATP + 1-Phosphatidyl-1D-Myo-Inositol 3-Phosphate + 4.31949 prot_A0A494BBQ4 -> ADP + H+ + 1-Phosphatidyl-1D-Myo-Inositol 3,4-Bisphosphate | cytoplasm | - | Pi4k2a | -
1-Phosphatidyl-1D-Myo-Inositol-3, 4-Bisphosphate 4-Phosphohydrolase | H2O + 1-Phosphatidyl-1D-Myo-Inositol 3,4-Bisphosphate + 1.02446 prot_A0A0A6YXS5 -> 1-Phosphatidyl-1D-Myo-Inositol 3-Phosphate + Orthophosphate | cytoplasm | - | Inpp4a | -
Phosphatidylinositol 3-phosphate 4-kinase | ATP + 1-Phosphatidyl-1D-Myo-Inositol 3-Phosphate + 23.2005 prot_A0A140T8I9 -> ADP + H+ + 1-Phosphatidyl-1D-Myo-Inositol 3,4-Bisphosphate | cytoplasm | - | Pi4ka | -
1-Phosphatidyl-1D-Myo-Inositol-3, 4-Bisphosphate 4-Phosphohydrolase | H2O + 1-Phosphatidyl-1D-Myo-Inositol 3,4-Bisphosphate + 2.9473 prot_Q1A6V0 -> 1-Phosphatidyl-1D-Myo-Inositol 3-Phosphate + Orthophosphate | cytoplasm | - | Inpp4b | -
Phosphatidylinositol 3-phosphate 4-kinase | ATP + 1-Phosphatidyl-1D-Myo-Inositol 3-Phosphate + 4.05575 prot_D3YUY3 -> ADP + H+ + 1-Phosphatidyl-1D-Myo-Inositol 3,4-Bisphosphate | cytoplasm | - | Pip5k1a | -
Phosphatidylinositol-3, 4, 5-Trisphosphate 3-Phosphatase | H2O + 1-Phosphatidyl-1D-Myo-Inositol 3,4-Bisphosphate + 0.139172 prot_A0A1B0GS38 -> 1-Phosphatidyl-1D-Myo-Inositol 4-Phosphate + Orthophosphate | cytoplasm | - | Tpte | -
Phosphatidylinositol 4-phosphate 3-kinase | ATP + 1-Phosphatidyl-1D-Myo-Inositol 4-Phosphate + 5.20371 prot_P26450 + 2.35858 prot_Q3TNJ8 -> ADP + H+ + 1-Phosphatidyl-1D-Myo-Inositol 3,4-Bisphosphate | cytoplasm | - | Pik3cb and Pik3r1 | -
Phosphatidylinositol-3, 4, 5-Trisphosphate 3-Phosphatase | H2O + 1-Phosphatidyl-1D-Myo-Inositol 3,4-Bisphosphate + 0.435567 prot_Q3UUT8 -> 1-Phosphatidyl-1D-Myo-Inositol 4-Phosphate + Orthophosphate | cytoplasm | - | Pten | -
Phosphatidylinositol 4-phosphate 3-kinase | ATP + 1-Phosphatidyl-1D-Myo-Inositol 4-Phosphate + 9.30933 prot_Q8C1V0 -> ADP + H+ + 1-Phosphatidyl-1D-Myo-Inositol 3,4-Bisphosphate | cytoplasm | - | Pik3c2g | -
Phosphatidylinositol 3,4-bisphosphate 5-kinase | ATP + 1-Phosphatidyl-1D-Myo-Inositol 3,4-Bisphosphate + 4.05575 prot_D3YUY3 -> ADP + H+ + 1-Phosphatidyl-1D-Myo-Inositol 3,4,5-Trisphosphate | cytoplasm | - | Pip5k1a | -
Phosphatidylinositol-3, 4, 5-Trisphosphate 3-Phosphatase | H2O + 1-Phosphatidyl-1D-Myo-Inositol 3,4,5-Trisphosphate + 0.00570986 prot_A0A1B0GS38 -> 1-Phosphatidyl-1D-Myo-Inositol 3,5-Bisphosphate + Orthophosphate | cytoplasm | - | Tpte | -
HMR 6545 | H2O + 1-Phosphatidyl-1D-Myo-Inositol 3,5-Bisphosphate + 5.34167 prot_Q9JM14 -> 1-Phosphatidyl-1D-Myo-Inositol 3-Phosphate + Orthophosphate | cytoplasm | - | Nt5c | -
Phosphatidylinositol 3-phosphate 4-kinase | ATP + 1-Phosphatidyl-1D-Myo-Inositol 3-Phosphate + 5.53231 prot_F8WHW6 -> ADP + H+ + 1-Phosphatidyl-1D-Myo-Inositol 3,4-Bisphosphate | cytoplasm | - | Pip5k1c | -
Phosphatidylinositol 3,4-bisphosphate 5-kinase | ATP + 1-Phosphatidyl-1D-Myo-Inositol 3,4-Bisphosphate + 5.53231 prot_F8WHW6 -> ADP + H+ + 1-Phosphatidyl-1D-Myo-Inositol 3,4,5-Trisphosphate | cytoplasm | - | Pip5k1c | -
Phosphatidylinositol-3, 4, 5-Trisphosphate 3-Phosphatase | H2O + 1-Phosphatidyl-1D-Myo-Inositol 3,4,5-Trisphosphate + 0.181947 prot_Q3UUT8 -> 1-Phosphatidyl-1D-Myo-Inositol 3,5-Bisphosphate + Orthophosphate | cytoplasm | - | Pten | -
HMR 6545 | H2O + 1-Phosphatidyl-1D-Myo-Inositol 3,5-Bisphosphate + 8.33704 prot_Q3U4P6 -> 1-Phosphatidyl-1D-Myo-Inositol 3-Phosphate + Orthophosphate | cytoplasm | - | Sgpp1 | -
Phosphatidylinositol 3-phosphate 4-kinase | ATP + 1-Phosphatidyl-1D-Myo-Inositol 3-Phosphate + 4.45443 prot_P70181 -> ADP + H+ + 1-Phosphatidyl-1D-Myo-Inositol 3,4-Bisphosphate | cytoplasm | - | Pip5k1b | -
Phosphatidylinositol 3,4-bisphosphate 5-kinase | ATP + 1-Phosphatidyl-1D-Myo-Inositol 3,4-Bisphosphate + 4.45443 prot_P70181 -> ADP + H+ + 1-Phosphatidyl-1D-Myo-Inositol 3,4,5-Trisphosphate | cytoplasm | - | Pip5k1b | -
Phosphatidylinositol-3,4,5-trisphosphate 3-phosphatase | H2O + 1-Phosphatidyl-1D-Myo-Inositol 3,4,5-Trisphosphate + 0.181947 prot_Q3UUT8 -> Phosphatidylinositol 4,5-Bisphosphate + Orthophosphate | cytoplasm | - | Pten | -
Phosphatidylinositol 4,5-bisphosphate 3-kinase | ATP + Phosphatidylinositol 4,5-Bisphosphate + 3.89424 prot_P26450 + 1.76506 prot_Q3TNJ8 -> ADP + H+ + 1-Phosphatidyl-1D-Myo-Inositol 3,4,5-Trisphosphate | cytoplasm | - | Pik3cb and Pik3r1 | -
Phosphatidylinositol-3,4,5-trisphosphate 5-phosphatase | H2O + 1-Phosphatidyl-1D-Myo-Inositol 3,4,5-Trisphosphate + 0.626035 prot_A0A0A0MQG5 -> 1-Phosphatidyl-1D-Myo-Inositol 3,4-Bisphosphate + Orthophosphate | cytoplasm | - | Inpp5b | -
Phosphatidylinositol-3,4,5-trisphosphate 5-phosphatase | H2O + 1-Phosphatidyl-1D-Myo-Inositol 3,4,5-Trisphosphate + 0.0460488 prot_D3Z3P9 -> 1-Phosphatidyl-1D-Myo-Inositol 3,4-Bisphosphate + Orthophosphate | cytoplasm | - | Inpp5j | -
Phosphatidylinositol-3,4,5-trisphosphate 5-phosphatase | H2O + 1-Phosphatidyl-1D-Myo-Inositol 3,4,5-Trisphosphate + 80.8458 prot_E9Q752 -> 1-Phosphatidyl-1D-Myo-Inositol 3,4-Bisphosphate + Orthophosphate | cytoplasm | - | Inpp5d | -
Phosphatidylinositol-3,4,5-trisphosphate 5-phosphatase | H2O + 1-Phosphatidyl-1D-Myo-Inositol 3,4,5-Trisphosphate + 7.78466 prot_A0A1B0GR64 -> 1-Phosphatidyl-1D-Myo-Inositol 3,4-Bisphosphate + Orthophosphate | cytoplasm | - | Inppl1 | -
Phosphatidylinositol-3,4,5-trisphosphate 5-phosphatase | H2O + 1-Phosphatidyl-1D-Myo-Inositol 3,4,5-Trisphosphate + 579.966 prot_Q2VTA1 -> 1-Phosphatidyl-1D-Myo-Inositol 3,4-Bisphosphate + Orthophosphate | cytoplasm | - | Synj2 | -
Phosphatidylinositol-3,4,5-trisphosphate 5-phosphatase | H2O + 1-Phosphatidyl-1D-Myo-Inositol 3,4,5-Trisphosphate + 8.38541 prot_F6X9A4 -> 1-Phosphatidyl-1D-Myo-Inositol 3,4-Bisphosphate + Orthophosphate | cytoplasm | - | Inpp5e | -
Phosphatidylinositol-3,4,5-trisphosphate 5-phosphatase | H2O + 1-Phosphatidyl-1D-Myo-Inositol 3,4,5-Trisphosphate + 4.7598 prot_A0A338P6C7 -> 1-Phosphatidyl-1D-Myo-Inositol 3,4-Bisphosphate + Orthophosphate | cytoplasm | - | Synj1 | -
Phosphatidylinositol-3,4,5-trisphosphate 5-phosphatase | H2O + 1-Phosphatidyl-1D-Myo-Inositol 3,4,5-Trisphosphate + 0.0389069 prot_Q7TNC9 -> 1-Phosphatidyl-1D-Myo-Inositol 3,4-Bisphosphate + Orthophosphate | cytoplasm | - | Inpp5a | -
Phosphatidylinositol 4,5-bisphosphate 3-kinase | ATP + Phosphatidylinositol 4,5-Bisphosphate + 191212 prot_D3YY41 + 144995 prot_P26450 -> ADP + H+ + 1-Phosphatidyl-1D-Myo-Inositol 3,4,5-Trisphosphate | cytoplasm | - | Pik3ca and Pik3r1 | -
Phosphatidylinositol 4,5-bisphosphate 3-kinase | ATP + Phosphatidylinositol 4,5-Bisphosphate + 191212 prot_D3YY41 + 94572.9 prot_Q64143 -> ADP + H+ + 1-Phosphatidyl-1D-Myo-Inositol 3,4,5-Trisphosphate | cytoplasm | - | Pik3ca and Pik3r3 | -
Phosphatidylinositol 4,5-bisphosphate 3-kinase | ATP + Phosphatidylinositol 4,5-Bisphosphate + 1.76506 prot_Q3TNJ8 + 2.54002 prot_Q64143 -> ADP + H+ + 1-Phosphatidyl-1D-Myo-Inositol 3,4,5-Trisphosphate | cytoplasm | - | Pik3cb and Pik3r3 | -
Phosphatidylinositol 4,5-bisphosphate 3-kinase | ATP + Phosphatidylinositol 4,5-Bisphosphate + 41.8951 prot_B0QZL5 + 28.5144 prot_O08908 -> ADP + H+ + 1-Phosphatidyl-1D-Myo-Inositol 3,4,5-Trisphosphate | cytoplasm | - | Pik3cd and Pik3r2 | -
Phosphatidylinositol 4,5-bisphosphate 3-kinase | ATP + Phosphatidylinositol 4,5-Bisphosphate + 3.89424 prot_P26450 + 1.76506 prot_Q3TNJ8 -> ADP + H+ + 1-Phosphatidyl-1D-Myo-Inositol 3,4,5-Trisphosphate | cytoplasm | - | Pik3r1 and Pik3cb | -
Phosphatidylinositol 4,5-bisphosphate 3-kinase | ATP + Phosphatidylinositol 4,5-Bisphosphate + 41.8951 prot_B0QZL5 + 19.1137 prot_Q64143 -> ADP + H+ + 1-Phosphatidyl-1D-Myo-Inositol 3,4,5-Trisphosphate | cytoplasm | - | Pik3cd and Pik3r3 | -
Phosphatidylinositol 4,5-bisphosphate 3-kinase | ATP + Phosphatidylinositol 4,5-Bisphosphate + 191212 prot_D3YY41 + 141087 prot_O08908 -> ADP + H+ + 1-Phosphatidyl-1D-Myo-Inositol 3,4,5-Trisphosphate | cytoplasm | - | Pik3r2 and Pik3ca | -
Phosphatidylinositol 4,5-bisphosphate 3-kinase | ATP + Phosphatidylinositol 4,5-Bisphosphate + 41.8951 prot_B0QZL5 + 29.3042 prot_P26450 -> ADP + H+ + 1-Phosphatidyl-1D-Myo-Inositol 3,4,5-Trisphosphate | cytoplasm | - | Pik3cd and Pik3r1 | -
Phosphatidylinositol 4,5-bisphosphate 3-kinase | ATP + Phosphatidylinositol 4,5-Bisphosphate + 3.78928 prot_O08908 + 1.76506 prot_Q3TNJ8 -> ADP + H+ + 1-Phosphatidyl-1D-Myo-Inositol 3,4,5-Trisphosphate | cytoplasm | - | Pik3r2 and Pik3cb | -
Phosphatidylinositol 4,5-bisphosphate 3-kinase | ATP + Phosphatidylinositol 4,5-Bisphosphate + 191212 prot_D3YY41 + 144995 prot_P26450 -> ADP + H+ + 1-Phosphatidyl-1D-Myo-Inositol 3,4,5-Trisphosphate | cytoplasm | - | Pik3r1 and Pik3ca | -
Phosphatidylinositol 4,5-bisphosphate 3-kinase | ATP + Phosphatidylinositol 4,5-Bisphosphate + 0.124853 prot_B7ZNZ7 + 0.463482 prot_Q8C5Q7 -> ADP + H+ + 1-Phosphatidyl-1D-Myo-Inositol 3,4,5-Trisphosphate | cytoplasm | - | Hcst and Pik3cg | -
Phosphatidylinositol 4,5-bisphosphate 3-kinase | ATP + Phosphatidylinositol 4,5-Bisphosphate + 1.51597 prot_A1A4T4 + 0.463482 prot_Q8C5Q7 -> ADP + H+ + 1-Phosphatidyl-1D-Myo-Inositol 3,4,5-Trisphosphate | cytoplasm | - | Pik3r5 and Pik3cg | -
Phosphatidylinositol 4,5-bisphosphate 3-kinase | ATP + Phosphatidylinositol 4,5-Bisphosphate + 41.8951 prot_B0QZL5 + 29.3042 prot_P26450 -> ADP + H+ + 1-Phosphatidyl-1D-Myo-Inositol 3,4,5-Trisphosphate | cytoplasm | - | Pik3r1 and Pik3cd | -
Phosphatidylinositol-4,5-bisphosphate 4-phosphatase | H2O + Phosphatidylinositol 4,5-Bisphosphate + 0.912804 prot_standard -> 1-Phosphatidyl-1D-Myo-Inositol 5-Phosphate + Orthophosphate | cytoplasm | - | - | -
Phosphatidylinositol-3, 4, 5-Trisphosphate 3-Phosphatase | H2O + 1-Phosphatidyl-1D-Myo-Inositol 5-Phosphate + 0.139172 prot_A0A1B0GS38 -> 1-Phosphatidyl-1D-Myo-Inositol + Orthophosphate | cytoplasm | - | Tpte | -
Phosphatidylinositol 3-kinase | ATP + 1-Phosphatidyl-1D-Myo-Inositol + 52.7391 prot_P26450 + 23.9039 prot_Q3TNJ8 -> ADP + H+ + 1-Phosphatidyl-1D-Myo-Inositol 3-Phosphate | cytoplasm | - | Pik3r1 and Pik3cb | -
Phosphatidylinositol 3-phosphate 4-kinase | ATP + 1-Phosphatidyl-1D-Myo-Inositol 3-Phosphate + 1.86613 prot_Q6PB48 -> ADP + H+ + 1-Phosphatidyl-1D-Myo-Inositol 3,4-Bisphosphate | cytoplasm | - | Pi4kb | -
Phosphatidylinositol 3-phosphate 5-kinase | ATP + 1-Phosphatidyl-1D-Myo-Inositol 3-Phosphate + 4.05575 prot_D3YUY3 -> ADP + H+ + 1-Phosphatidyl-1D-Myo-Inositol 3,5-Bisphosphate | cytoplasm | - | Pip5k1a | -
HMR 6545 | H2O + 1-Phosphatidyl-1D-Myo-Inositol 3,5-Bisphosphate + 12.2252 prot_Q8BG15 -> 1-Phosphatidyl-1D-Myo-Inositol 3-Phosphate + Orthophosphate | cytoplasm | - | Ctdspl2 | -
Phosphatidylinositol 3-phosphate 5-kinase | ATP + 1-Phosphatidyl-1D-Myo-Inositol 3-Phosphate + 5.53231 prot_F8WHW6 -> ADP + H+ + 1-Phosphatidyl-1D-Myo-Inositol 3,5-Bisphosphate | cytoplasm | - | Pip5k1c | -
HMR 6545 | H2O + 1-Phosphatidyl-1D-Myo-Inositol 3,5-Bisphosphate + 1.41386 prot_Q8BY76 -> 1-Phosphatidyl-1D-Myo-Inositol 3-Phosphate + Orthophosphate | cytoplasm | - | Ptprq | -
Phosphatidylinositol 3-phosphate 5-kinase | ATP + 1-Phosphatidyl-1D-Myo-Inositol 3-Phosphate + 4.45443 prot_P70181 -> ADP + H+ + 1-Phosphatidyl-1D-Myo-Inositol 3,5-Bisphosphate | cytoplasm | - | Pip5k1b | -
HMR 6545 | H2O + 1-Phosphatidyl-1D-Myo-Inositol 3,5-Bisphosphate + 123.105 prot_A0A0J9YUX2 -> 1-Phosphatidyl-1D-Myo-Inositol 3-Phosphate + Orthophosphate | cytoplasm | - | Dusp11 | -
HMR 6545 | H2O + 1-Phosphatidyl-1D-Myo-Inositol 3,5-Bisphosphate + 0.146702 prot_C9K102 -> 1-Phosphatidyl-1D-Myo-Inositol 3-Phosphate + Orthophosphate | cytoplasm | - | Ptpdc1 | -
HMR 6545 | H2O + 1-Phosphatidyl-1D-Myo-Inositol 3,5-Bisphosphate + 0.347569 prot_Q91WB2 -> 1-Phosphatidyl-1D-Myo-Inositol 3-Phosphate + Orthophosphate | cytoplasm | - | Plpp7 | -
HMR 6545 | H2O + 1-Phosphatidyl-1D-Myo-Inositol 3,5-Bisphosphate + 9.31667 prot_Q810K3 -> 1-Phosphatidyl-1D-Myo-Inositol 3-Phosphate + Orthophosphate | cytoplasm | - | Sgpp2 | -
HMR 6545 | H2O + 1-Phosphatidyl-1D-Myo-Inositol 3,5-Bisphosphate + 0.0981405 prot_A0A0N4SV39 -> 1-Phosphatidyl-1D-Myo-Inositol 3-Phosphate + Orthophosphate | cytoplasm | - | Mtmr14 | -
HMR 6545 | H2O + 1-Phosphatidyl-1D-Myo-Inositol 3,5-Bisphosphate + 0.786586 prot_A0A1B0GR64 -> 1-Phosphatidyl-1D-Myo-Inositol 3-Phosphate + Orthophosphate | cytoplasm | - | Inppl1 | -
HMR 6545 | H2O + 1-Phosphatidyl-1D-Myo-Inositol 3,5-Bisphosphate + 0.216003 prot_Q9DAK9 -> 1-Phosphatidyl-1D-Myo-Inositol 3-Phosphate + Orthophosphate | cytoplasm | - | Phpt1 | -
HMR 6545 | H2O + 1-Phosphatidyl-1D-Myo-Inositol 3,5-Bisphosphate + 0.566861 prot_A2AIW9 -> 1-Phosphatidyl-1D-Myo-Inositol 3-Phosphate + Orthophosphate | cytoplasm | - | Pmpca | -
HMR 6545 | H2O + 1-Phosphatidyl-1D-Myo-Inositol 3,5-Bisphosphate + 0.15764 prot_A0A0J9YU13 -> 1-Phosphatidyl-1D-Myo-Inositol 3-Phosphate + Orthophosphate | cytoplasm | - | Inpp5f | -
HMR 6545 | H2O + 1-Phosphatidyl-1D-Myo-Inositol 3,5-Bisphosphate + 5.92639 prot_Q8VCE6 -> 1-Phosphatidyl-1D-Myo-Inositol 3-Phosphate + Orthophosphate | cytoplasm | - | Nt5m | -
HMR 6545 | H2O + 1-Phosphatidyl-1D-Myo-Inositol 3,5-Bisphosphate + 0.383382 prot_Q9D4F2 -> 1-Phosphatidyl-1D-Myo-Inositol 3-Phosphate + Orthophosphate | cytoplasm | - | Plpp6 | -
HMR 6545 | H2O + 1-Phosphatidyl-1D-Myo-Inositol 3,5-Bisphosphate + 16.0843 prot_A0A5F8MPK9 -> 1-Phosphatidyl-1D-Myo-Inositol 3-Phosphate + Orthophosphate | cytoplasm | - | Sacm1l | -
HMR 6545 | H2O + 1-Phosphatidyl-1D-Myo-Inositol 3,5-Bisphosphate + 0.0200065 prot_Q9D967 -> 1-Phosphatidyl-1D-Myo-Inositol 3-Phosphate + Orthophosphate | cytoplasm | - | Mdp1 | -
HMR 6545 | H2O + 1-Phosphatidyl-1D-Myo-Inositol 3,5-Bisphosphate + 0.166601 prot_Q8C489 -> 1-Phosphatidyl-1D-Myo-Inositol 3-Phosphate + Orthophosphate | cytoplasm | - | Mtmr1 | -
HMR 6545 | H2O + 1-Phosphatidyl-1D-Myo-Inositol 3,5-Bisphosphate + 0.100211 prot_B8JJF6 -> 1-Phosphatidyl-1D-Myo-Inositol 3-Phosphate + Orthophosphate | cytoplasm | - | Mtmr2 | -
HMR 6545 | H2O + 1-Phosphatidyl-1D-Myo-Inositol 3,5-Bisphosphate + 16.4197 prot_Q8VE11 -> 1-Phosphatidyl-1D-Myo-Inositol 3-Phosphate + Orthophosphate | cytoplasm | - | Mtmr6 | -
HMR 6545 | H2O + 1-Phosphatidyl-1D-Myo-Inositol 3,5-Bisphosphate + 1.76687 prot_A0A2R8VHQ0 -> 1-Phosphatidyl-1D-Myo-Inositol 3-Phosphate + Orthophosphate | cytoplasm | - | Tns2 | -
HMR 6545 | H2O + 1-Phosphatidyl-1D-Myo-Inositol 3,5-Bisphosphate + 14.6227 prot_Q3UHB1 -> 1-Phosphatidyl-1D-Myo-Inositol 3-Phosphate + Orthophosphate | cytoplasm | - | Nt5dc3 | -
HMR 6545 | H2O + 1-Phosphatidyl-1D-Myo-Inositol 3,5-Bisphosphate + 756.855 prot_Q91WF7 -> 1-Phosphatidyl-1D-Myo-Inositol 3-Phosphate + Orthophosphate | cytoplasm | - | Fig4 | -
HMR 6545 | H2O + 1-Phosphatidyl-1D-Myo-Inositol 3,5-Bisphosphate + 0.494317 prot_A0A5F8MPS1 -> 1-Phosphatidyl-1D-Myo-Inositol 3-Phosphate + Orthophosphate | cytoplasm | - | Plppr5 | -
1-Phosphatidylinositol-4-Phosphate 5-Kinase | ATP + 1-Phosphatidyl-1D-Myo-Inositol 3,5-Bisphosphate + 4.45443 prot_P70181 -> ADP + H+ + 1-Phosphatidyl-1D-Myo-Inositol 3,4,5-Trisphosphate | cytoplasm | - | Pip5k1b | -
1-Phosphatidylinositol-4-Phosphate 5-Kinase | ATP + 1-Phosphatidyl-1D-Myo-Inositol 3,5-Bisphosphate + 4.05575 prot_D3YUY3 -> ADP + H+ + 1-Phosphatidyl-1D-Myo-Inositol 3,4,5-Trisphosphate | cytoplasm | - | Pip5k1a | -
1-Phosphatidylinositol-4-Phosphate 5-Kinase | ATP + 1-Phosphatidyl-1D-Myo-Inositol 3,5-Bisphosphate + 3.31817 prot_Q6U7H8 -> ADP + H+ + 1-Phosphatidyl-1D-Myo-Inositol 3,4,5-Trisphosphate | cytoplasm | - | Pip5kl1 | -
1-Phosphatidylinositol-4-Phosphate 5-Kinase | ATP + 1-Phosphatidyl-1D-Myo-Inositol 3,5-Bisphosphate + 5.53231 prot_F8WHW6 -> ADP + H+ + 1-Phosphatidyl-1D-Myo-Inositol 3,4,5-Trisphosphate | cytoplasm | - | Pip5k1c | -
Phosphatidylinositol 3-kinase | ATP + 1-Phosphatidyl-1D-Myo-Inositol + 28.532 prot_Q8C1V0 -> ADP + H+ + 1-Phosphatidyl-1D-Myo-Inositol 3-Phosphate | cytoplasm | - | Pik3c2g | -
Phosphatidylinositol 3-kinase | ATP + 1-Phosphatidyl-1D-Myo-Inositol + 191212 prot_D3YY41 + 94572.9 prot_Q64143 -> ADP + H+ + 1-Phosphatidyl-1D-Myo-Inositol 3-Phosphate | cytoplasm | - | Pik3ca and Pik3r3 | -
Phosphatidylinositol 3-kinase | ATP + 1-Phosphatidyl-1D-Myo-Inositol + 52.7391 prot_P26450 + 23.9039 prot_Q3TNJ8 -> ADP + H+ + 1-Phosphatidyl-1D-Myo-Inositol 3-Phosphate | cytoplasm | - | Pik3cb and Pik3r1 | -
Phosphatidylinositol 3-kinase | ATP + 1-Phosphatidyl-1D-Myo-Inositol + 5.04234 prot_B7ZNZ7 + 18.7182 prot_Q8C5Q7 -> ADP + H+ + 1-Phosphatidyl-1D-Myo-Inositol 3-Phosphate | cytoplasm | - | Hcst and Pik3cg | -
Phosphatidylinositol 3-kinase | ATP + 1-Phosphatidyl-1D-Myo-Inositol + 23.9039 prot_Q3TNJ8 + 34.3991 prot_Q64143 -> ADP + H+ + 1-Phosphatidyl-1D-Myo-Inositol 3-Phosphate | cytoplasm | - | Pik3cb and Pik3r3 | -
Phosphatidylinositol 3-kinase | ATP + 1-Phosphatidyl-1D-Myo-Inositol + 191212 prot_D3YY41 + 141087 prot_O08908 -> ADP + H+ + 1-Phosphatidyl-1D-Myo-Inositol 3-Phosphate | cytoplasm | - | Pik3r2 and Pik3ca | -
Phosphatidylinositol 3-kinase | ATP + 1-Phosphatidyl-1D-Myo-Inositol + 30.2467 prot_D3YZ98 -> ADP + H+ + 1-Phosphatidyl-1D-Myo-Inositol 3-Phosphate | cytoplasm | - | Pik3c3 | -
Phosphatidylinositol 3-kinase | ATP + 1-Phosphatidyl-1D-Myo-Inositol + 41.8951 prot_B0QZL5 + 19.1137 prot_Q64143 -> ADP + H+ + 1-Phosphatidyl-1D-Myo-Inositol 3-Phosphate | cytoplasm | - | Pik3cd and Pik3r3 | -
Phosphatidylinositol 3-kinase | ATP + 1-Phosphatidyl-1D-Myo-Inositol + 191212 prot_D3YY41 + 144995 prot_P26450 -> ADP + H+ + 1-Phosphatidyl-1D-Myo-Inositol 3-Phosphate | cytoplasm | - | Pik3r1 and Pik3ca | -
Phosphatidylinositol 3-kinase | ATP + 1-Phosphatidyl-1D-Myo-Inositol + 61.2242 prot_A1A4T4 + 18.7182 prot_Q8C5Q7 -> ADP + H+ + 1-Phosphatidyl-1D-Myo-Inositol 3-Phosphate | cytoplasm | - | Pik3r5 and Pik3cg | -
Phosphatidylinositol 3-kinase | ATP + 1-Phosphatidyl-1D-Myo-Inositol + 191212 prot_D3YY41 + 144995 prot_P26450 -> ADP + H+ + 1-Phosphatidyl-1D-Myo-Inositol 3-Phosphate | cytoplasm | - | Pik3ca and Pik3r1 | -
Phosphatidylinositol 3-kinase | ATP + 1-Phosphatidyl-1D-Myo-Inositol + 41.8951 prot_B0QZL5 + 29.3042 prot_P26450 -> ADP + H+ + 1-Phosphatidyl-1D-Myo-Inositol 3-Phosphate | cytoplasm | - | Pik3cd and Pik3r1 | -
Phosphatidylinositol 3-kinase | ATP + 1-Phosphatidyl-1D-Myo-Inositol + 16.7417 prot_A0A6I8MWY4 -> ADP + H+ + 1-Phosphatidyl-1D-Myo-Inositol 3-Phosphate | cytoplasm | - | Pik3c2b | -
Phosphatidylinositol 3-kinase | ATP + 1-Phosphatidyl-1D-Myo-Inositol + 4.13933 prot_Q3UWW7 -> ADP + H+ + 1-Phosphatidyl-1D-Myo-Inositol 3-Phosphate | cytoplasm | - | Pik3c2a | -
Phosphatidylinositol 3-kinase | ATP + 1-Phosphatidyl-1D-Myo-Inositol + 41.8951 prot_B0QZL5 + 28.5144 prot_O08908 -> ADP + H+ + 1-Phosphatidyl-1D-Myo-Inositol 3-Phosphate | cytoplasm | - | Pik3cd and Pik3r2 | -
Phosphatidylinositol 3-kinase | ATP + 1-Phosphatidyl-1D-Myo-Inositol + 41.8951 prot_B0QZL5 + 29.3042 prot_P26450 -> ADP + H+ + 1-Phosphatidyl-1D-Myo-Inositol 3-Phosphate | cytoplasm | - | Pik3r1 and Pik3cd | -
Phosphatidylinositol 3-kinase | ATP + 1-Phosphatidyl-1D-Myo-Inositol + 51.3176 prot_O08908 + 23.9039 prot_Q3TNJ8 -> ADP + H+ + 1-Phosphatidyl-1D-Myo-Inositol 3-Phosphate | cytoplasm | - | Pik3r2 and Pik3cb | -
Phosphatidylinositol 5-kinase | ATP + 1-Phosphatidyl-1D-Myo-Inositol + 4.05575 prot_D3YUY3 -> ADP + H+ + 1-Phosphatidyl-1D-Myo-Inositol 5-Phosphate | cytoplasm | - | Pip5k1a | -
Phosphatidylinositol-3, 4, 5-Trisphosphate 3-Phosphatase | H2O + 1-Phosphatidyl-1D-Myo-Inositol 5-Phosphate + 0.435567 prot_Q3UUT8 -> 1-Phosphatidyl-1D-Myo-Inositol + Orthophosphate | cytoplasm | - | Pten | -
Phosphatidylinositol 5-kinase | ATP + 1-Phosphatidyl-1D-Myo-Inositol + 5.53231 prot_F8WHW6 -> ADP + H+ + 1-Phosphatidyl-1D-Myo-Inositol 5-Phosphate | cytoplasm | - | Pip5k1c | -
Phosphatidylinositol-5-phosphate 3-kinase | ATP + 1-Phosphatidyl-1D-Myo-Inositol 5-Phosphate + 52.7391 prot_P26450 + 23.9039 prot_Q3TNJ8 -> ADP + H+ + 1-Phosphatidyl-1D-Myo-Inositol 3,5-Bisphosphate | cytoplasm | - | Pik3r1 and Pik3cb | -
Phosphatidylinositol-5-phosphate 3-kinase | ATP + 1-Phosphatidyl-1D-Myo-Inositol 5-Phosphate + 191212 prot_D3YY41 + 144995 prot_P26450 -> ADP + H+ + 1-Phosphatidyl-1D-Myo-Inositol 3,5-Bisphosphate | cytoplasm | - | Pik3ca and Pik3r1 | -
Phosphatidylinositol-5-phosphate 3-kinase | ATP + 1-Phosphatidyl-1D-Myo-Inositol 5-Phosphate + 28.532 prot_Q8C1V0 -> ADP + H+ + 1-Phosphatidyl-1D-Myo-Inositol 3,5-Bisphosphate | cytoplasm | - | Pik3c2g | -
Phosphatidylinositol-5-phosphate 3-kinase | ATP + 1-Phosphatidyl-1D-Myo-Inositol 5-Phosphate + 191212 prot_D3YY41 + 94572.9 prot_Q64143 -> ADP + H+ + 1-Phosphatidyl-1D-Myo-Inositol 3,5-Bisphosphate | cytoplasm | - | Pik3ca and Pik3r3 | -
Phosphatidylinositol-5-phosphate 3-kinase | ATP + 1-Phosphatidyl-1D-Myo-Inositol 5-Phosphate + 52.7391 prot_P26450 + 23.9039 prot_Q3TNJ8 -> ADP + H+ + 1-Phosphatidyl-1D-Myo-Inositol 3,5-Bisphosphate | cytoplasm | - | Pik3cb and Pik3r1 | -
Phosphatidylinositol-5-phosphate 3-kinase | ATP + 1-Phosphatidyl-1D-Myo-Inositol 5-Phosphate + 5.04234 prot_B7ZNZ7 + 18.7182 prot_Q8C5Q7 -> ADP + H+ + 1-Phosphatidyl-1D-Myo-Inositol 3,5-Bisphosphate | cytoplasm | - | Hcst and Pik3cg | -
Phosphatidylinositol-5-phosphate 3-kinase | ATP + 1-Phosphatidyl-1D-Myo-Inositol 5-Phosphate + 23.9039 prot_Q3TNJ8 + 34.3991 prot_Q64143 -> ADP + H+ + 1-Phosphatidyl-1D-Myo-Inositol 3,5-Bisphosphate | cytoplasm | - | Pik3cb and Pik3r3 | -
Phosphatidylinositol-5-phosphate 3-kinase | ATP + 1-Phosphatidyl-1D-Myo-Inositol 5-Phosphate + 191212 prot_D3YY41 + 141087 prot_O08908 -> ADP + H+ + 1-Phosphatidyl-1D-Myo-Inositol 3,5-Bisphosphate | cytoplasm | - | Pik3r2 and Pik3ca | -
Phosphatidylinositol-5-phosphate 3-kinase | ATP + 1-Phosphatidyl-1D-Myo-Inositol 5-Phosphate + 30.2467 prot_D3YZ98 -> ADP + H+ + 1-Phosphatidyl-1D-Myo-Inositol 3,5-Bisphosphate | cytoplasm | - | Pik3c3 | -
Phosphatidylinositol-5-phosphate 3-kinase | ATP + 1-Phosphatidyl-1D-Myo-Inositol 5-Phosphate + 41.8951 prot_B0QZL5 + 19.1137 prot_Q64143 -> ADP + H+ + 1-Phosphatidyl-1D-Myo-Inositol 3,5-Bisphosphate | cytoplasm | - | Pik3cd and Pik3r3 | -
Phosphatidylinositol-5-phosphate 3-kinase | ATP + 1-Phosphatidyl-1D-Myo-Inositol 5-Phosphate + 61.2242 prot_A1A4T4 + 18.7182 prot_Q8C5Q7 -> ADP + H+ + 1-Phosphatidyl-1D-Myo-Inositol 3,5-Bisphosphate | cytoplasm | - | Pik3r5 and Pik3cg | -
Phosphatidylinositol-5-phosphate 3-kinase | ATP + 1-Phosphatidyl-1D-Myo-Inositol 5-Phosphate + 191212 prot_D3YY41 + 144995 prot_P26450 -> ADP + H+ + 1-Phosphatidyl-1D-Myo-Inositol 3,5-Bisphosphate | cytoplasm | - | Pik3r1 and Pik3ca | -
Phosphatidylinositol-5-phosphate 3-kinase | ATP + 1-Phosphatidyl-1D-Myo-Inositol 5-Phosphate + 41.8951 prot_B0QZL5 + 29.3042 prot_P26450 -> ADP + H+ + 1-Phosphatidyl-1D-Myo-Inositol 3,5-Bisphosphate | cytoplasm | - | Pik3cd and Pik3r1 | -
Phosphatidylinositol-5-phosphate 3-kinase | ATP + 1-Phosphatidyl-1D-Myo-Inositol 5-Phosphate + 16.7417 prot_A0A6I8MWY4 -> ADP + H+ + 1-Phosphatidyl-1D-Myo-Inositol 3,5-Bisphosphate | cytoplasm | - | Pik3c2b | -
Phosphatidylinositol-5-phosphate 3-kinase | ATP + 1-Phosphatidyl-1D-Myo-Inositol 5-Phosphate + 4.13933 prot_Q3UWW7 -> ADP + H+ + 1-Phosphatidyl-1D-Myo-Inositol 3,5-Bisphosphate | cytoplasm | - | Pik3c2a | -
Phosphatidylinositol-5-phosphate 3-kinase | ATP + 1-Phosphatidyl-1D-Myo-Inositol 5-Phosphate + 41.8951 prot_B0QZL5 + 28.5144 prot_O08908 -> ADP + H+ + 1-Phosphatidyl-1D-Myo-Inositol 3,5-Bisphosphate | cytoplasm | - | Pik3cd and Pik3r2 | -
Phosphatidylinositol-5-phosphate 3-kinase | ATP + 1-Phosphatidyl-1D-Myo-Inositol 5-Phosphate + 41.8951 prot_B0QZL5 + 29.3042 prot_P26450 -> ADP + H+ + 1-Phosphatidyl-1D-Myo-Inositol 3,5-Bisphosphate | cytoplasm | - | Pik3r1 and Pik3cd | -
Phosphatidylinositol-5-phosphate 3-kinase | ATP + 1-Phosphatidyl-1D-Myo-Inositol 5-Phosphate + 51.3176 prot_O08908 + 23.9039 prot_Q3TNJ8 -> ADP + H+ + 1-Phosphatidyl-1D-Myo-Inositol 3,5-Bisphosphate | cytoplasm | - | Pik3r2 and Pik3cb | -
Phosphatidylinositol-5-phosphate 4-kinase | ATP + 1-Phosphatidyl-1D-Myo-Inositol 5-Phosphate + 23.2005 prot_A0A140T8I9 -> ADP + H+ + Phosphatidylinositol 4,5-Bisphosphate | cytoplasm | - | Pi4ka | -
Phosphatidylinositol-4,5-bisphosphate 5-phosphatase | H2O + Phosphatidylinositol 4,5-Bisphosphate + 3.17182 prot_A0A338P6C7 -> 1-Phosphatidyl-1D-Myo-Inositol 4-Phosphate + Orthophosphate | cytoplasm | - | Synj1 | -
Phosphatidylinositol 4-phosphate 3-kinase | ATP + 1-Phosphatidyl-1D-Myo-Inositol 4-Phosphate + 5.06345 prot_O08908 + 2.35858 prot_Q3TNJ8 -> ADP + H+ + 1-Phosphatidyl-1D-Myo-Inositol 3,4-Bisphosphate | cytoplasm | - | Pik3r2 and Pik3cb | -
Phosphatidylinositol 4-phosphate 3-kinase | ATP + 1-Phosphatidyl-1D-Myo-Inositol 4-Phosphate + 1.73331 prot_A1A4T4 + 0.52993 prot_Q8C5Q7 -> ADP + H+ + 1-Phosphatidyl-1D-Myo-Inositol 3,4-Bisphosphate | cytoplasm | - | Pik3r5 and Pik3cg | -
Phosphatidylinositol 4-phosphate 3-kinase | ATP + 1-Phosphatidyl-1D-Myo-Inositol 4-Phosphate + 41.8951 prot_B0QZL5 + 29.3042 prot_P26450 -> ADP + H+ + 1-Phosphatidyl-1D-Myo-Inositol 3,4-Bisphosphate | cytoplasm | - | Pik3r1 and Pik3cd | -
Phosphatidylinositol 4-phosphate 3-kinase | ATP + 1-Phosphatidyl-1D-Myo-Inositol 4-Phosphate + 191212 prot_D3YY41 + 94572.9 prot_Q64143 -> ADP + H+ + 1-Phosphatidyl-1D-Myo-Inositol 3,4-Bisphosphate | cytoplasm | - | Pik3ca and Pik3r3 | -